Nucleotide salvage pathway in Escherichia coli DEC11C
Subsystem of AGORA2 Escherichia coli DEC11C, a genome-scale metabolic model of Escherichia coli DEC11C, version 2.01. It holds 4 reactions and 6 genes.

- Adenine + 5-Phospho-alpha-D-ribose 1-diphosphate → AMP + Diphosphate in the cytosol. Adenine Phosphoribosyltransferase (EC 2.4.2.7, 2.4.2.8), encoded by WP_000127356.1 or BD61_RS22990.
- Guanine + 5-Phospho-alpha-D-ribose 1-diphosphate → GMP + Diphosphate in the cytosol. Guanine Phosphoribosyltransferase (EC 2.4.2.22, 2.4.2.7, 2.4.2.8), encoded by BD61_RS24820 or BD61_RS23930.
- Hypoxanthine + 5-Phospho-alpha-D-ribose 1-diphosphate → IMP + Diphosphate in the cytosol. Hypoxanthine Phosphoribosyltransferase (Hypoxanthine) (EC 2.4.2.8), encoded by BD61_RS24820.
- 5-Phospho-alpha-D-ribose 1-diphosphate + uracil → Diphosphate + UMP in the cytosol. uracil phosphoribosyltransferase (EC 2.4.2.9), encoded by (BD61_RS12045 or WP_001295473.1) and unknown gene.

Genes: WP_000127356.1, BD61_RS22990, BD61_RS24820, BD61_RS23930, BD61_RS12045, WP_001295473.1